# Cardiolipin Biosynthesis CL(20:4(5Z,8Z,11Z,14Z)/20:4(5Z,8Z,11Z,14Z)/22:6(4Z,7Z,10Z,13Z,16Z,19Z)/18:1(9Z)) (SMP0079929, PW080945)

Organism: Bos taurus
Category: Metabolic

## Summary
Cardiolipin (CL) is an important component of the inner mitochondrial membrane where it constitutes about 20% of the total lipid composition. It is essential for the optimal function of numerous enzymes that are involved in mitochondrial energy metabolism. (Wikipedia) Cardiolipin biosynthesis occurs mainly in the mitochondria, but there also exists an alternative synthesis route for CDP-diacylglycerol that takes place in the endoplasmic reticulum. This second route may supplement this pathway. All membrane-localized enzymes are coloured dark green in the image. First, dihydroxyacetone phosphate (or glycerone phosphate) from glycolysis is used by the cytosolic enzyme glycerol-3-phosphate dehydrogenase [NAD(+)] to synthesize sn-glycerol 3-phosphate. Second, the mitochondrial outer membrane enzyme glycerol-3-phosphate acyltransferase esterifies an acyl-group to the sn-1 position of sn-glycerol 3-phosphate to form 1-acyl-sn-glycerol 3-phosphate (lysophosphatidic acid or LPA). Third, the enzyme 1-acyl-sn-glycerol-3-phosphate acyltransferase converts LPA into phosphatidic acid (PA or 1,2-diacyl-sn-glycerol 3-phosphate) by esterifying an acyl-group to the sn-2 position of the glycerol backbone. PA is then transferred to the inner mitochondrial membrane to continue cardiolipin synthesis. Fourth, magnesium-dependent phosphatidate cytidylyltransferase catalyzes the conversion of PA into CDP-diacylglycerol. Fifth, CDP-diacylglycerol--glycerol-3-phosphate 3-phosphatidyltransferase synthesizes phosphatidylglycerophosphate (PGP). Sixth, phosphatidylglycerophosphatase and protein-tyrosine phosphatase dephosphorylates PGP to form phosphatidylglycerol (PG). Last, cardiolipin synthase catalyzes the synthesis of cardiolipin by transferring a phosphatidyl group from a second CDP-diacylglycerol to PG. It requires a divalent metal cation cofactor.

## Reactions
1. NADH + Dihydroxyacetone phosphate + Hydrogen Ion => NAD + Glycerol 3-phosphate; enzyme: Glycerol-3-phosphate dehydrogenase [NAD(+)], cytoplasmic (GPD1)
2. Arachidonyl-CoA + Glycerol 3-phosphate => Coenzyme A + LPA(20:4(5Z,8Z,11Z,14Z)/0:0); enzyme: Dihydroxyacetone phosphate acyltransferase (GNPAT)
3. LPA(20:4(5Z,8Z,11Z,14Z)/0:0) + Arachidonyl-CoA => Coenzyme A + PA(20:4(5Z,8Z,11Z,14Z)/20:4(5Z,8Z,11Z,14Z)); enzyme: 1-acyl-sn-glycerol-3-phosphate acyltransferase delta (AGPAT4)
4. Transport: PA(20:4(5Z,8Z,11Z,14Z)/20:4(5Z,8Z,11Z,14Z)) [Mitochondrial Outer Membrane] => PA(20:4(5Z,8Z,11Z,14Z)/20:4(5Z,8Z,11Z,14Z)) [Mitochondrial Inner Membrane]
5. Cytidine triphosphate + PA(20:4(5Z,8Z,11Z,14Z)/20:4(5Z,8Z,11Z,14Z)) => Pyrophosphate + CDP-DG(20:4(5Z,8Z,11Z,14Z)/20:4(5Z,8Z,11Z,14Z)); enzyme: Phosphatidate cytidylyltransferase 2 (CDS2); EC 2.7.7.41
6. CDP-DG(20:4(5Z,8Z,11Z,14Z)/20:4(5Z,8Z,11Z,14Z)) + Glycerol 3-phosphate => Cytidine monophosphate + PGP(20:4(5Z,8Z,11Z,14Z)/20:4(5Z,8Z,11Z,14Z)); enzyme: CDP-diacylglycerol--glycerol-3-phosphate 3-phosphatidyltransferase, mitochondrial (PGS1); EC 2.7.8.5
7. Water + PGP(20:4(5Z,8Z,11Z,14Z)/20:4(5Z,8Z,11Z,14Z)) => Phosphate + PG(20:4(5Z,8Z,11Z,14Z)/20:4(5Z,8Z,11Z,14Z)); enzyme: Protein tyrosine phosphatase, mitochondrial 1 (PTPMT1)
8. CDP-DG(22:6(4Z,7Z,10Z,13Z,16Z,19Z)/18:1(9Z)) + PG(20:4(5Z,8Z,11Z,14Z)/20:4(5Z,8Z,11Z,14Z)) => Cytidine monophosphate + CL(20:4(5Z,8Z,11Z,14Z)/20:4(5Z,8Z,11Z,14Z)/22:6(4Z,7Z,10Z,13Z,16Z,19Z)/18:1(9Z)); enzyme: CRLS1 protein (CRLS1)

## Linked pathways
Glycolysis via Dihydroxyacetone phosphate

## Proteins
Glycerol-3-phosphate dehydrogenase [NAD(+)], cytoplasmic (GPD1, Q5EA88); Phosphatidate cytidylyltransferase 2 (CDS2, A0JNC1); Dihydroxyacetone phosphate acyltransferase (GNPAT, A4IF87); CDP-diacylglycerol--glycerol-3-phosphate 3-phosphatidyltransferase, mitochondrial (PGS1, Q2KJ28); CRLS1 protein (CRLS1, A5PJS7); Protein tyrosine phosphatase, mitochondrial 1 (PTPMT1, Q2NKZ7); 1-acyl-sn-glycerol-3-phosphate acyltransferase delta (AGPAT4, Q5E9R2)

## Metabolites
Arachidonyl-CoA; CDP-DG(20:4(5Z,8Z,11Z,14Z)/20:4(5Z,8Z,11Z,14Z)); CDP-DG(22:6(4Z,7Z,10Z,13Z,16Z,19Z)/18:1(9Z)); CL(20:4(5Z,8Z,11Z,14Z)/20:4(5Z,8Z,11Z,14Z)/22:6(4Z,7Z,10Z,13Z,16Z,19Z)/18:1(9Z)); Coenzyme A; Cytidine monophosphate; Cytidine triphosphate; Dihydroxyacetone phosphate; Glycerol 3-phosphate; Hydrogen Ion; LPA(20:4(5Z,8Z,11Z,14Z)/0:0); NAD; NADH; PA(20:4(5Z,8Z,11Z,14Z)/20:4(5Z,8Z,11Z,14Z)); PG(20:4(5Z,8Z,11Z,14Z)/20:4(5Z,8Z,11Z,14Z)); PGP(20:4(5Z,8Z,11Z,14Z)/20:4(5Z,8Z,11Z,14Z)); Phosphate; Pyrophosphate; Water